N10-formyl-tetrahydrofolate biosynthesis in an organism or community that the file does not name
Subsystem of Model Exported from COBRA Toolbox (duartetorreserick/Genome-scale_metabolic_reconstruction), a genome-scale metabolic model of an organism or community that the file does not name. It holds 4 reactions and 13 genes.
The model file names no subsystems; reactions are grouped by the subsystem or pathway that their identifiers have in BiGG, VMH, KEGG or MetaCyc, so a group may be only a fragment of its pathway.

reaction | equation | compartment | EC | gene rule | PMID
GLYOHMETRANS-RXN: 5,10-Methylenetetrahydrofolate:glycine hydroxymethyltransferase | a tetrahydrofolate + L-serine ⇌ H2O + glycine + a 5,10-methylenetetrahydrofolate | cytosol | 2.1.2.1 | G_PHVUL.003G286600 or G_PHVUL.003G051100 or G_PHVUL.009G026400 or G_PHVUL.008G184200 or G_PHVUL.001G266600 or G_PHVUL.006G216000 or G_PHVUL.006G168300 or G_PHVUL.002G313300 | -
GCVMULTI-RXN: glycine synthase | a tetrahydrofolate + NAD+ + glycine → NADH + CO2 + ammonium + a 5,10-methylenetetrahydrofolate | cytosol | 1.4.1.- | G_PHVUL.003G122000 or G_PHVUL.007G233300 | -
METHYLENETHFDEHYDROG-NADP-RXN: 5,10-methylenetetrahydrofolate:NADP+ oxidoreductase | NADP+ + a 5,10-methylenetetrahydrofolate ⇌ NADPH + a 5,10-methenyltetrahydrofolate | cytosol | 1.5.1.5 | G_PHVUL.010G060500 or G_PHVUL.008G068000 or G_PHVUL.001G205500 | -
METHENYLTHFCYCLOHYDRO-RXN: 5,10-Methenyltetrahydrofolate 5-hydrolase(decyclizing) | H2O + a 5,10-methenyltetrahydrofolate ⇌ H+ + an N10-formyltetrahydrofolate | cytosol | 3.5.4.9 | G_PHVUL.010G060500 or G_PHVUL.008G068000 or G_PHVUL.001G205500 | -